Acyl-CoA hydrolysis in Homo sapiens
Subsystem of blankName (saracardoso/Metabolic_Models), a genome-scale metabolic model of Homo sapiens. It holds 62 reactions and 8 genes.

1. MAR00154, EC 3.1.2.2
   H2O + propanoyl-CoA → CoA + H+ + propanoate  (cytosol)
   Genes: ACOT7 or ACOT2 or ACOT9 or BAAT or ACOT4 or ACOT1 or ACOT6
   Evidence: PMID 11013297, 11013297

2. MAR00189, EC 3.1.2.2
   H2O + lauroyl-CoA → CoA + H+ + lauric acid  (cytosol)
   Genes: ACOT7 or ACOT2 or BAAT or ACOT4 or ACOT1 or ACOT6 Closed in the default model.

3. MAR00193, EC 3.1.2.2
   H2O + tridecanoyl-CoA → CoA + H+ + tridecylic acid  (cytosol)
   Genes: ACOT7 or ACOT2 or BAAT or ACOT4 or ACOT1 or ACOT6 Closed in the default model.

4. MAR00197, EC 3.1.2.2
   H2O + myristoyl-CoA → CoA + H+ + myristic acid  (cytosol)
   Genes: ACOT7 or ACOT2 or BAAT or ACOT4 or ACOT1 or ACOT6 Closed in the default model.

5. MAR00201, EC 3.1.2.2
   (9E)-tetradecenoyl-CoA + H2O → (9E)-tetradecenoic acid + CoA + H+  (cytosol)
   Genes: ACOT7 or ACOT2 or BAAT or ACOT4 or ACOT1 or ACOT6 Closed in the default model.

6. MAR00206, EC 3.1.2.2
   (7Z)-tetradecenoyl-CoA + H2O → (7Z)-tetradecenoic acid + CoA + H+  (cytosol)
   Genes: ACOT7 or ACOT2 or BAAT or ACOT4 or ACOT1 or ACOT6 Closed in the default model.

7. MAR00210, EC 3.1.2.2
   5-tetradecenoyl-CoA + H2O → CoA + H+ + physeteric acid  (cytosol)
   Genes: ACOT7 or ACOT2 or BAAT or ACOT4 or ACOT1 or ACOT6 Closed in the default model.

8. MAR00214, EC 3.1.2.2
   H2O + pentadecanoyl-CoA → CoA + H+ + pentadecylic acid  (cytosol)
   Genes: ACOT7 or ACOT2 or BAAT or ACOT4 or ACOT1 or ACOT6 Closed in the default model.

9. MAR00223, EC 3.1.2.2
   H2O + palmitoyl-CoA → CoA + H+ + palmitate  (cytosol)
   Genes: ACOT7 or ACOT2 or BAAT or ACOT4 or ACOT1 or ACOT6 Closed in the default model.

10. MAR00230, EC 3.1.2.2
   H2O + palmitoleoyl-CoA → CoA + H+ + palmitolate  (cytosol)
   Genes: ACOT7 or ACOT2 or BAAT or ACOT4 or ACOT1 or ACOT6 Closed in the default model.

11. MAR00234, EC 3.1.2.2
   7-hexadecenoyl-CoA + H2O → 7-palmitoleic acid + CoA + H+  (cytosol)
   Genes: ACOT7 or ACOT2 or BAAT or ACOT4 or ACOT1 or ACOT6 Closed in the default model.

12. MAR00238, EC 3.1.2.2
   H2O + heptadecanoyl-CoA → CoA + H+ + margaric acid  (cytosol)
   Genes: ACOT7 or ACOT2 or BAAT or ACOT4 or ACOT1 or ACOT6 Closed in the default model.

13. MAR00242, EC 3.1.2.2
   (10Z)-heptadecenoyl-CoA + H2O → (10Z)-heptadecenoic acid + CoA + H+  (cytosol)
   Genes: ACOT7 or ACOT2 or BAAT or ACOT4 or ACOT1 or ACOT6 Closed in the default model.

14. MAR00246, EC 3.1.2.2
   9-heptadecenoyl-CoA + H2O → 9-heptadecylenic acid + CoA + H+  (cytosol)
   Genes: ACOT7 or ACOT2 or BAAT or ACOT4 or ACOT1 or ACOT6 Closed in the default model.

15. MAR00250, EC 3.1.2.2
   H2O + stearoyl-CoA → CoA + H+ + stearate  (cytosol)
   Genes: ACOT7 or ACOT2 or BAAT or ACOT4 or ACOT1 or ACOT6
   Evidence: PMID 10092594, 9153233, 16103133, 16940157, 16103133, 16940157, 10578051, 16103133, 16940157, 16103133, 16940157, 16103133, 16940157, 16940157 Closed in the default model.

16. MAR00256, EC 3.1.2.2
   (13Z)-octadecenoyl-CoA + H2O → (13Z)-octadecenoic acid + CoA + H+  (cytosol)
   Genes: ACOT7 or ACOT2 or BAAT or ACOT4 or ACOT1 or ACOT6 Closed in the default model.

17. MAR00260, EC 3.1.2.2
   cis-vaccenoyl-CoA + H2O → cis-vaccenic acid + CoA + H+  (cytosol)
   Genes: ACOT7 or ACOT2 or BAAT or ACOT4 or ACOT1 or ACOT6 Closed in the default model.

18. MAR00264, EC 3.1.2.2
   H2O + oleoyl-CoA → CoA + H+ + oleate  (cytosol)
   Genes: ACOT7 or ACOT2 or BAAT or ACOT4 or ACOT1 or ACOT6 Closed in the default model.

19. MAR00268, EC 3.1.2.2
   (9E)-octadecenoyl-CoA + H2O → CoA + elaidate + H+  (cytosol)
   Genes: ACOT7 or ACOT2 or BAAT or ACOT4 or ACOT1 or ACOT6 Closed in the default model.

20. MAR00272, EC 3.1.2.2
   (7Z)-octadecenoyl-CoA + H2O → (7Z)-octadecenoic acid + CoA + H+  (cytosol)
   Genes: ACOT7 or ACOT2 or BAAT or ACOT4 or ACOT1 or ACOT6 Closed in the default model.

21. MAR00276, EC 3.1.2.2
   (6Z,9Z)-octadecadienoyl-CoA + H2O → (6Z,9Z)-octadecadienoic acid + CoA + H+  (cytosol)
   Genes: ACOT7 or ACOT2 or BAAT or ACOT4 or ACOT1 or ACOT6 Closed in the default model.

22. MAR00280, EC 3.1.2.2
   H2O + nonadecanoyl-CoA → CoA + H+ + nonadecylic acid  (cytosol)
   Genes: ACOT7 or ACOT2 or BAAT or ACOT4 or ACOT1 or ACOT6 Closed in the default model.

23. MAR00284, EC 3.1.2.2
   eicosanoyl-CoA + H2O → CoA + eicosanoate + H+  (cytosol)
   Genes: ACOT7 or ACOT2 or BAAT or ACOT4 or ACOT1 or ACOT6
   Evidence: PMID 10092594, 9153233, 16103133, 16940157, 16103133, 16940157, 10578051, 16103133, 16940157, 16103133, 16940157, 16103133, 16940157, 16940157 Closed in the default model.

24. MAR00290, EC 3.1.2.2
   (13Z)-eicosenoyl-CoA + H2O → (13Z)-eicosenoic acid + CoA + H+  (cytosol)
   Genes: ACOT7 or ACOT2 or BAAT or ACOT4 or ACOT1 or ACOT6 Closed in the default model.

25. MAR00294, EC 3.1.2.2
   (11Z)-eicosenoyl-CoA + H2O → cis-gondoic acid + CoA + H+  (cytosol)
   Genes: ACOT7 or ACOT2 or BAAT or ACOT4 or ACOT1 or ACOT6 Closed in the default model.

26. MAR00298, EC 3.1.2.2
   9-eicosenoyl-CoA + H2O → 9-eicosenoic acid + CoA + H+  (cytosol)
   Genes: ACOT7 or ACOT2 or BAAT or ACOT4 or ACOT1 or ACOT6 Closed in the default model.

27. MAR00302, EC 3.1.2.2
   (8Z,11Z)-eicosadienoyl-CoA + H2O → 8,11-eicosadienoic acid + CoA + H+  (cytosol)
   Genes: ACOT7 or ACOT2 or BAAT or ACOT4 or ACOT1 or ACOT6 Closed in the default model.

28. MAR00306, EC 3.1.2.2
   (5Z,8Z,11Z)-eicosatrienoyl-CoA + H2O → CoA + H+ + mead acid  (cytosol)
   Genes: ACOT7 or ACOT2 or BAAT or ACOT4 or ACOT1 or ACOT6 Closed in the default model.

29. MAR00310, EC 3.1.2.2
   H2O + heneicosanoyl-CoA → CoA + H+ + henicosanoic acid  (cytosol)
   Genes: ACOT7 or ACOT2 or BAAT or ACOT4 or ACOT1 or ACOT6 Closed in the default model.

30. MAR00314, EC 3.1.2.2
   docosanoyl-CoA + H2O → behenic acid + CoA + H+  (cytosol)
   Genes: ACOT7 or ACOT2 or BAAT or ACOT4 or ACOT1 or ACOT6
   Evidence: PMID 10092594, 9153233, 16103133, 16940157, 16103133, 16940157, 10578051, 16103133, 16940157, 16103133, 16940157, 16103133, 16940157, 16940157 Closed in the default model.

31. MAR00320, EC 3.1.2.2
   (13Z)-docosenoyl-CoA + H2O → cis-erucic acid + CoA + H+  (cytosol)
   Genes: ACOT7 or ACOT2 or BAAT or ACOT4 or ACOT1 or ACOT6 Closed in the default model.

32. MAR00324, EC 3.1.2.2
   (11Z)-docosenoyl-CoA + H2O → cis-cetoleic acid + CoA + H+  (cytosol)
   Genes: ACOT7 or ACOT2 or BAAT or ACOT4 or ACOT1 or ACOT6 Closed in the default model.

33. MAR00328, EC 3.1.2.2
   H2O + tricosanoyl-CoA → CoA + H+ + tricosanoic acid  (cytosol)
   Genes: ACOT7 or ACOT2 or BAAT or ACOT4 or ACOT1 or ACOT6 Closed in the default model.

34. MAR00332, EC 3.1.2.2
   H2O + tetracosanoyl-CoA → CoA + H+ + lignocerate  (cytosol)
   Genes: ACOT7 or ACOT2 or BAAT or ACOT4 or ACOT1 or ACOT6
   Evidence: PMID 10092594, 9153233, 16103133, 16940157, 16103133, 16940157, 10578051, 16103133, 16940157, 16103133, 16940157, 16103133, 16940157, 16940157 Closed in the default model.

35. MAR00338, EC 3.1.2.2
   (15Z)-tetracosenoyl-CoA + H2O → CoA + H+ + nervonic acid  (cytosol)
   Genes: ACOT7 or ACOT2 or BAAT or ACOT4 or ACOT1 or ACOT6 Closed in the default model.

36. MAR00342, EC 3.1.2.2
   H2O + hexacosanoyl-CoA → cerotic acid + CoA + H+  (cytosol)
   Genes: ACOT7 or ACOT2 or BAAT or ACOT4 or ACOT1 or ACOT6 Closed in the default model.

37. MAR00346, EC 3.1.2.2
   H2O + hexacosenoyl-CoA → CoA + H+ + ximenic acid  (cytosol)
   Genes: ACOT7 or ACOT2 or BAAT or ACOT4 or ACOT1 or ACOT6 Closed in the default model.

38. MAR00350, EC 3.1.2.2
   H2O + linolenoyl-CoA → CoA + H+ + linolenate  (cytosol)
   Genes: ACOT7 or ACOT2 or BAAT or ACOT4 or ACOT1 or ACOT6 Closed in the default model.

39. MAR00354, EC 3.1.2.2
   (6Z,9Z,12Z,15Z)-octadecatetraenoyl-CoA + H2O → CoA + H+ + stearidonic acid  (cytosol)
   Genes: ACOT7 or ACOT2 or BAAT or ACOT4 or ACOT1 or ACOT6 Closed in the default model.

40. MAR00358, EC 3.1.2.2
   (8Z,11Z,14Z,17Z)-eicosatetraenoyl-CoA + H2O → CoA + H+ + omega-3-arachidonic acid  (cytosol)
   Genes: ACOT7 or ACOT2 or BAAT or ACOT4 or ACOT1 or ACOT6 Closed in the default model.

41. MAR00362, EC 3.1.2.2
   (5Z,8Z,11Z,14Z,17Z)-eicosapentaenoyl-CoA + H2O → CoA + EPA + H+  (cytosol)
   Genes: ACOT7 or ACOT2 or BAAT or ACOT4 or ACOT1 or ACOT6 Closed in the default model.

42. MAR00366, EC 3.1.2.2
   (7Z,10Z,13Z,16Z,19Z)-docosapentaenoyl-CoA + H2O → CoA + DPA + H+  (cytosol)
   Genes: ACOT7 or ACOT2 or BAAT or ACOT4 or ACOT1 or ACOT6 Closed in the default model.

43. MAR00370, EC 3.1.2.2
   (9Z,12Z,15Z,18Z,21Z)-tetracosapentaenoyl-CoA + H2O → (9Z,12Z,15Z,18Z,21Z)-TPA + CoA + H+  (cytosol)
   Genes: ACOT7 or ACOT2 or BAAT or ACOT4 or ACOT1 or ACOT6 Closed in the default model.

44. MAR00374, EC 3.1.2.2
   (6Z,9Z,12Z,15Z,18Z,21Z)-tetracosahexaenoyl-CoA + H2O → (6Z,9Z,12Z,15Z,18Z,21Z)-THA + CoA + H+  (cytosol)
   Genes: ACOT7 or ACOT2 or BAAT or ACOT4 or ACOT1 or ACOT6 Closed in the default model.

45. MAR00378, EC 3.1.2.2
   (4Z,7Z,10Z,13Z,16Z,19Z)-docosahexaenoyl-CoA + H2O → CoA + DHA + H+  (cytosol)
   Genes: ACOT7 or ACOT2 or BAAT or ACOT4 or ACOT1 or ACOT6 Closed in the default model.

46. MAR00382, EC 3.1.2.2
   (11Z,14Z,17Z)-eicosatrienoyl-CoA + H2O → (11Z,14Z,17Z)-eicosatrienoic acid + CoA + H+  (cytosol)
   Genes: ACOT7 or ACOT2 or BAAT or ACOT4 or ACOT1 or ACOT6 Closed in the default model.

47. MAR00386, EC 3.1.2.2
   13,16,19-docosatrienoyl-CoA + H2O → 13,16,19-docosatrienoic acid + CoA + H+  (cytosol)
   Genes: ACOT7 or ACOT2 or BAAT or ACOT4 or ACOT1 or ACOT6 Closed in the default model.

48. MAR00390, EC 3.1.2.2
   10,13,16,19-docosatetraenoyl-CoA + H2O → 10,13,16,19-docosatetraenoic acid + CoA + H+  (cytosol)
   Genes: ACOT7 or ACOT2 or BAAT or ACOT4 or ACOT1 or ACOT6 Closed in the default model.

49. MAR00394, EC 3.1.2.2
   12,15,18,21-tetracosatetraenoyl-CoA + H2O → 12,15,18,21-tetracosatetraenoic acid + CoA + H+  (cytosol)
   Genes: ACOT7 or ACOT2 or BAAT or ACOT4 or ACOT1 or ACOT6 Closed in the default model.

50. MAR00398, EC 3.1.2.2
   H2O + linoleoyl-CoA → CoA + H+ + linoleate  (cytosol)
   Genes: ACOT7 or ACOT2 or BAAT or ACOT4 or ACOT1 or ACOT6 Closed in the default model.

51. MAR00402, EC 3.1.2.2
   gamma-linolenoyl-CoA + H2O → CoA + gamma-linolenate + H+  (cytosol)
   Genes: ACOT7 or ACOT2 or BAAT or ACOT4 or ACOT1 or ACOT6 Closed in the default model.

52. MAR00406, EC 3.1.2.2
   dihomo-gamma-linolenoyl-CoA + H2O → CoA + dihomo-gamma-linolenate + H+  (cytosol)
   Genes: ACOT7 or ACOT2 or BAAT or ACOT4 or ACOT1 or ACOT6 Closed in the default model.

53. MAR00410, EC 3.1.2.2
   arachidonyl-CoA + H2O → arachidonate + CoA + H+  (cytosol)
   Genes: ACOT7 or ACOT2 or BAAT or ACOT4 or ACOT1 or ACOT6 Closed in the default model.

54. MAR00414, EC 3.1.2.2
   (7Z,10Z,13Z,16Z)-docosatetraenoyl-CoA + H2O → adrenic acid + CoA + H+  (cytosol)
   Genes: ACOT7 or ACOT2 or BAAT or ACOT4 or ACOT1 or ACOT6 Closed in the default model.

55. MAR00418, EC 3.1.2.2
   (9Z,12Z,15Z,18Z)-tetracosatetraenoyl-CoA + H2O → (9Z,12Z,15Z,18Z)-TTA + CoA + H+  (cytosol)
   Genes: ACOT7 or ACOT2 or BAAT or ACOT4 or ACOT1 or ACOT6 Closed in the default model.

56. MAR00422, EC 3.1.2.2
   (6Z,9Z,12Z,15Z,18Z)-tetracosapentaenoyl-CoA + H2O → (6Z,9Z,12Z,15Z,18Z)-TPA + CoA + H+  (cytosol)
   Genes: ACOT7 or ACOT2 or BAAT or ACOT4 or ACOT1 or ACOT6 Closed in the default model.

57. MAR00426, EC 3.1.2.2
   (4Z,7Z,10Z,13Z,16Z)-docosapentaenoyl-CoA + H2O → (4Z,7Z,10Z,13Z,16Z)-DPA + CoA + H+  (cytosol)
   Genes: ACOT7 or ACOT2 or BAAT or ACOT4 or ACOT1 or ACOT6 Closed in the default model.

58. MAR00430, EC 3.1.2.2
   (11Z,14Z)-eicosadienoyl-CoA + H2O → (11Z,14Z)-eicosadienoic acid + CoA + H+  (cytosol)
   Genes: ACOT7 or ACOT2 or BAAT or ACOT4 or ACOT1 or ACOT6 Closed in the default model.

59. MAR00434, EC 3.1.2.2
   (13Z,16Z)-docosadienoyl-CoA + H2O → (13Z,16Z)-docosadienoic acid + CoA + H+  (cytosol)
   Genes: ACOT7 or ACOT2 or BAAT or ACOT4 or ACOT1 or ACOT6 Closed in the default model.

60. MAR00438, EC 3.1.2.2
   10,13,16-docosatrienoyl-CoA + H2O → 10,13,16-docosatriynoic acid + CoA + H+  (cytosol)
   Genes: ACOT7 or ACOT2 or BAAT or ACOT4 or ACOT1 or ACOT6 Closed in the default model.

61. MAR03475, EC 3.1.2.27
   acetyl-CoA + H2O → acetate + CoA + H+  (peroxisome)
   Genes: ACOT8
   Evidence: PMID 10092594, 16756494 Closed in the default model.

62. MAR03477
   formyl-CoA + H2O → CoA + formate + H+  (cytosol)
   Evidence: PMID 9166898